Glycerol and Glycerol-3-phosphate Uptake and Utilization in Bdellovibrio bacteriovorus HD100
Subsystem of Bdellovibrio_bacteriovorus_HD100_SEED_model (yw595/SEED), a genome-scale metabolic model of Bdellovibrio bacteriovorus HD100. It holds 4 reactions and 4 genes.

reaction | equation | compartment | EC | gene rule | PMID
rxn00615: ATP:glycerol 3-phosphotransferase | ATP + Glycerol <=> ADP + Glycerol-3-phosphate | cytosol | 2.7.1.30 | peg.2487 | -
rxn00616: sn-Glycerol-3-phosphate:(acceptor) 2-oxidoreductase | FAD + Glycerol-3-phosphate <=> Glycerone-phosphate + FADH2 | cytosol | 1.1.99.5 | peg.187 | -
rxn01073: sn-Glycero-3-phosphoethanolamine glycerophosphohydrolase | H2O + Glycerophosphoethanolamine <=> Glycerol-3-phosphate + Aminoethanol | cytosol | 3.1.4.46 | (peg.1254) or (peg.2011) | -
rxn00758: sn-Glycero-3-phosphocholine glycerophosphohydrolase | H2O + Glycerophosphocholine <=> Glycerol-3-phosphate + Choline | cytosol | 3.1.4.46 | (peg.1254) or (peg.2011) | -

Genes: peg.187, peg.2487, peg.1254, peg.2011